PWY-8189 in an organism or community that the file does not name
Subsystem of C_beijerinckii_13821 (DriesClose/Validation-PaRMMoSaHN), a genome-scale metabolic model of an organism or community that the file does not name. It holds 3 reactions and 4 genes.

1. pyruvate ferredoxin oxidoreductase, EC 1.2.7.1, 1.2.7.2
   H+ + CO2 + Acetyl-CoA + 2 Reducedferredoxin <=> Pyruvate + CoA + 2 Oxidizedferredoxin  (cytosol)
   Genes: EGBHEG_20805

2. PDH2, EC 1.2.7.1, 1.2.7.2
   2 H+ + Pyruvate + CoA + FMN => CO2 + Acetyl-CoA + FMNH2  (cytosol)
   Genes: EGBHEG_20805

3. 2-oxobutanoate:ferredoxin 2-oxidoreductase (CoA-propionylating), EC 1.2.7.1, 1.2.7.2
   CoA + 2-Oxobutyrate + 2 Oxidizedferredoxin => H+ + CO2 + Propionyl-CoA + 2 Reducedferredoxin  (cytosol)
   Genes: EGBHEG_01145 or EGBHEG_12370 or EGBHEG_13010

Genes: EGBHEG_20805, EGBHEG_01145, EGBHEG_12370, EGBHEG_13010